ecoli_WT_Glc (lasillje/MSC-Thermo): Transport, extracellular
Organism: an organism or community that the file does not name
21 reactions.
The model file names no subsystems; reactions are grouped by the subsystem or pathway that their identifiers have in BiGG, VMH, KEGG or MetaCyc, so a group may be only a fragment of its pathway.

1. ABUTt2
   4-Aminobutanoate [extracellular space] <-> 4-Aminobutanoate [cytosol]

2. Acetate reversible transport via proton symport
   Acetate [cytosol] + H+ [cytosol] -> Acetate [extracellular space] + H+ [extracellular space]

3. ASPt2
   asp-L [extracellular space] + H+ [extracellular space] -> asp-L [cytosol] + H+ [cytosol]

4. CHLt2r
   Choline C5H14NO [cytosol] + H+ [extracellular space] -> Choline C5H14NO [extracellular space] + H+ [cytosol]

5. CO2 transporter via diffusion
   co2tot [extracellular space] + H+ [extracellular space] <-> co2tot [cytosol] + H+ [cytosol]

6. Formate transport via diffusion
   Formate [extracellular space] + H+ [extracellular space] <-> Formate [cytosol] + H+ [cytosol]

7. D-glucose transport in via proton symport
   glc-D [extracellular space] -> glc-D [cytosol]

8. H2O transport via diffusion
   H2O [extracellular space] <-> H2O [cytosol]

9. Potassium reversible transport  via proton symport
   Potassium [extracellular space] + H+ [cytosol] <-> Potassium [cytosol] + H+ [extracellular space]

10. L lysine reversible transport via proton symport
   lys-L [cytosol] + H+ [extracellular space] -> lys-L [extracellular space] + H+ [cytosol]

11. NMN permease
   NMN C11H14N2O8P [extracellular space] + 0.893995 H+ [extracellular space] <-> NMN C11H14N2O8P [cytosol] + H+ [cytosol]

12. O2 transport  diffusion
   O2 [extracellular space] -> O2 [cytosol]

13. Phosphate reversible transport via symport
   Phosphate [extracellular space] + 1.88788 H+ [extracellular space] -> Phosphate [cytosol] + 2 H+ [cytosol]

14. L proline reversible transport via proton symport
   pro-L [extracellular space] <-> pro-L [cytosol]

15. Na+/Proline-L symporter
   Sodium [extracellular space] + pro-L [extracellular space] + H+ [cytosol] <-> Sodium [cytosol] + pro-L [cytosol] + 1.11315 H+ [extracellular space]

16. L-serine via sodium symport
   Sodium [extracellular space] + ser-L [extracellular space] + 0.831936 H+ [cytosol] <-> Sodium [cytosol] + ser-L [cytosol] + 1.11315 H+ [extracellular space]

17. L-threonine  via sodium symport
   Sodium [extracellular space] + thr-L [extracellular space] + 0.852501 H+ [cytosol] <-> Sodium [cytosol] + thr-L [cytosol] + 1.11315 H+ [extracellular space]

18. Proton diffusion
   H+ [extracellular space] + charge [extracellular space] -> H+ [cytosol] + charge [cytosol]

19. NMN transport via NMN glycohydrolase, EC 3.2.2.14
   NMN C11H14N2O8P [extracellular space] + H2O [cytosol] + charge [cytosol] <-> Nicotinamide [cytosol] + Alpha-D-Ribose 5-phosphate [cytosol] + 1.877 H+ [cytosol] + 0.106005 H+ [extracellular space] + charge [extracellular space]

20. Putrescine/ornithine antiporter
   Ornithine [cytosol] + Putrescine [extracellular space] + H+ [cytosol] <-> Ornithine [extracellular space] + Putrescine [cytosol] + H+ [extracellular space]

21. PTRCt2r
   Putrescine [cytosol] + 2 H+ [extracellular space] -> Putrescine [extracellular space] + 2 H+ [cytosol]